Path2Models BMID000000141928: Pyrimidine metabolism
Organism: Pelagibacter ubique (strain HTCC1062)
35 reactions and 33 genes.
The model assigns no subsystems; reactions are grouped by the KEGG pathway of their KEGG reaction, so a group may be only a fragment of its pathway. Arrows are two-way because the pipeline did not curate directions.

1. (S)-dihydroorotate:fumarate oxidoreductase (MNXR9364_i), EC 1.3.98.1
   orotate + succinate(2-) <=> (S)-dihydroorotate + fumarate(2-)  (intracellular)
   Genes: SAR11_RS01045

2. (S)-dihydroorotate amidohydrolase (MNXR1576_i), EC 3.5.2.3
   H2O + (S)-dihydroorotate <=> H(+) + N-carbamoyl-L-aspartate(2-)  (intracellular)
   Genes: SAR11_RS03165 or pyrC

3. carbamoyl-phosphate:L-aspartate carbamoyltransferase (MNXR856_i), EC 2.1.3.2
   H(+) + N-carbamoyl-L-aspartate(2-) + phosphate <=> carbamoyl phosphate(2-) + L-aspartate(1-)  (intracellular)
   Genes: SAR11_RS05400

4. hydrogen-carbonate:L-glutamine amido-ligase (ADP-forming, carbamate-phosphorylating) (MNXR33037_i), EC 6.3.5.5
   H2O + 2 ATP + L-glutamine zwitterion + bicarbonate <=> 2 H(+) + carbamoyl phosphate(2-) + 2 ADP + L-glutamate + phosphate  (intracellular)
   Genes: carA or carB

5. UTP:L-glutamine amido-ligase (ADP-forming) (MNXR32700_i), EC 6.3.4.2
   2 H(+) + CTP(3-) + ADP + L-glutamate + phosphate <=> UTP (3-) + H2O + ATP + L-glutamine zwitterion  (intracellular)
   Genes: pyrG

6. UTP:RNA uridylyltransferase (MNXR59158_i), EC 2.7.7.48, 2.7.7.52, 2.7.7.6
   diphosphate(3-) + A 3'-phosphopolynucleotide <=> UTP (3-) + A 3'-phosphopolynucleotide  (intracellular)
   Genes: SAR11_RS05465 or rpoC or rpoB or rpoZ

7. polyribonucleotide:phosphate uridylyltransferase (MNXR59153_i), EC 2.7.7.8
   UDP + A 3'-phosphopolynucleotide <=> A 3'-phosphopolynucleotide + phosphate  (intracellular)
   Genes: pnp

8. CTP:RNA cytidylyltransferase (DNA-directed) (MNXR59157_i), EC 2.7.7.48, 2.7.7.6
   A 3'-phosphopolynucleotide + CTP(3-) <=> diphosphate(3-) + A 3'-phosphopolynucleotide  (intracellular)
   Genes: SAR11_RS05465 or rpoC or rpoB or rpoZ

9. polyribonucleotide:phosphate cytidylyltransferase (MNXR59155_i), EC 2.7.7.8
   CDP + A 3'-phosphopolynucleotide <=> A 3'-phosphopolynucleotide + phosphate  (intracellular)
   Genes: pnp

10. Orotidine-5'-phosphate:diphosphate phospho-alpha-D-ribosyl-transferase (MNXR55810_i), EC 2.4.2.10
   orotate + 5-phosphoribosyl diphosphate <=> diphosphate(3-) + orotidine 5'-phosphate(3-)  (intracellular)
   Genes: pyrE

11. orotidine-5'-phosphate carboxy-lyase (UMP-forming) (MNXR3967_i), EC 4.1.1.23
   H(+) + orotidine 5'-phosphate(3-) <=> CO(2) + UMP(2-)  (intracellular)
   Genes: pyrF

12. ATP:UMP phosphotransferase (MNXR56029_i), EC 2.7.4.14, 2.7.4.22, 2.7.4.25, 2.7.4.4
   UDP + ADP <=> ATP + UMP(2-)  (intracellular)
   Genes: SAR11_RS02495

13. Uridine triphosphate pyrophosphohydrolase (MNXR3903_i), EC 3.1.3.31, 3.1.4.1, 3.6.1.19, 3.6.1.23, 3.6.1.8, 3.6.1.9
   H(+) + diphosphate(3-) + UMP(2-) <=> UTP (3-) + H2O  (intracellular)
   Genes: rdgB

14. ATP:UDP phosphotransferase (MNXR55759_i), EC 2.7.4.6
   H(+) + UDP + ATP <=> UTP (3-) + ADP  (intracellular)
   Genes: ndk

15. CTP aminohydrolase (MNXR1476_i), EC 3.5.4.13
   H(+) + H2O + CTP(3-) <=> UTP (3-) + NH4(+)  (intracellular)
   Genes: dcd

16. UTP:ammonia ligase (ADP-forming) (MNXR1317_i), EC 6.3.4.2
   2 H(+) + CTP(3-) + ADP + phosphate <=> UTP (3-) + NH4(+) + ATP  (intracellular)
   Genes: pyrG

17. dCTP aminohydrolase (MNXR1475_i), EC 3.5.4.13, 3.5.4.14
   H(+) + H2O + dCTP(3-) <=> NH4(+) + dUTP(3-)  (intracellular)
   Genes: dcd

18. dUTP nucleotidohydrolase (MNXR1816_i), EC 3.6.1.19, 3.6.1.23
   H2O + dUTP(3-) <=> H(+) + diphosphate(3-) + dUMP  (intracellular)
   Genes: dut or rdgB

19. 5,10-methylenetetrahydrofolate,NADPH:dUMP C-methyltransferase (MNXR16754_i), EC 2.1.1.148
   H(+) + (6R)-5,10-methylenetetrahydrofolate + dUMP + NADPH <=> dTMP + NADP(+) + (6S)-5,6,7,8-tetrahydrofolate  (intracellular)
   Genes: thyX

20. ATP:dTMP phosphotransferase (MNXR55303_i), EC 2.7.4.12, 2.7.4.9
   dTDP + ADP <=> dTMP + ATP  (intracellular)
   Genes: tmk

21. NADPH:oxidized-thioredoxin oxidoreductase (MNXR5117_i), EC 1.6.4.5, 1.8.1.9
   H(+) + thioredoxin disulfide + NADPH <=> thioredoxin + NADP(+)  (intracellular)
   Genes: trxB or SAR11_RS03190

22. 2'-Deoxyuridine 5'-diphosphate:oxidized-thioredoxin 2'-oxidoreductase (MNXR55892_i), EC 1.17.4.1
   thioredoxin + UDP <=> thioredoxin disulfide + H2O + dUDP  (intracellular)
   Genes: SAR11_RS03655 or SAR11_RS05810 or SAR11_RS05815

23. ATP:dUDP phosphotransferase (MNXR55763_i), EC 2.7.4.6
   H(+) + ATP + dUDP <=> dUTP(3-) + ADP  (intracellular)
   Genes: ndk

24. ATP:dUMP phosphotransferase (MNXR56041_i), EC 2.7.4.14, 2.7.4.22, 2.7.4.25, 2.7.4.4, 2.7.4.9, 2.7.4.-
   dUDP + ADP <=> dUMP + ATP  (intracellular)
   Genes: tmk

25. 2'-Deoxycytidine diphosphate:oxidized-thioredoxin 2'-oxidoreductase (MNXR55890_i), EC 1.17.4.1
   thioredoxin + CDP <=> thioredoxin disulfide + H2O + dCDP  (intracellular)
   Genes: SAR11_RS03655 or SAR11_RS05810 or SAR11_RS05815

26. ATP:dCDP phosphotransferase (MNXR55764_i), EC 2.7.4.6
   H(+) + ATP + dCDP <=> dCTP(3-) + ADP  (intracellular)
   Genes: ndk

27. Deoxycytidine triphosphate:DNA deoxynucleotidyltransferase (DNA-directed) (MNXR14584_i), EC 2.7.7.7
   diphosphate(3-) + DNA <=> dCTP(3-) + DNA  (intracellular)
   Genes: polA or dnaQ or holA or dnaN or dnaX or dnaE or SAR11_RS05000

28. deoxythymidine triphosphate:DNA deoxynucleotidyltransferase (DNA-directed) (MNXR14585_i), EC 2.7.7.7
   diphosphate(3-) + DNA <=> dTTP(3-) + DNA  (intracellular)
   Genes: polA or dnaQ or holA or dnaN or dnaX or dnaE or SAR11_RS05000

29. ATP:dTDP phosphotransferase (MNXR55761_i), EC 2.7.4.6
   H(+) + dTDP + ATP <=> dTTP(3-) + ADP  (intracellular)
   Genes: ndk

30. ATP:dCMP phosphotransferase (MNXR55188_i), EC 2.7.4.14, 2.7.4.25, 2.7.4.-
   dCDP + ADP <=> dCMP(2-) + ATP  (intracellular)
   Genes: SAR11_RS02495

31. dCDP nucleotidohydrolase (MNXR55753_i), EC 3.6.1.12, 3.6.1.15, 3.6.1.19, 3.6.1.6, 3.6.1.9
   H2O + dCDP <=> H(+) + dCMP(2-) + phosphate  (intracellular)
   Genes: SAR11_RS02495

32. (S)-dihydroorotate:quinone oxidoreductase (MNXR59294_i), EC 1.3.5.2
   orotate + a quinol <=> a quinone + (S)-dihydroorotate  (intracellular)
   Genes: SAR11_RS01045

33. (S)-dihydroorotate:NAD+ oxidoreductase (MNXR5700_i), EC 1.3.1.14, 1.3.3.2, 1.3.99.11
   H(+) + NADH(2-) + orotate <=> (S)-dihydroorotate + NAD(+)  (intracellular)
   Genes: SAR11_RS01045

34. ATP:CDP phosphotransferase (MNXR55760_i), EC 2.7.4.3, 2.7.4.6
   H(+) + CDP + ATP <=> CTP(3-) + ADP  (intracellular)
   Genes: ndk

35. ATP:CMP phosphotransferase (MNXR55182_i), EC 2.7.4.14, 2.7.4.25, 2.7.4.3
   CDP + ADP <=> ATP + CMP  (intracellular)
   Genes: SAR11_RS02495